A KEGG organism pathway
Organism: Uruburuella testudinis (Prokaryotes > Bacteria > Betaproteobacteria > Uruburuella)
The steps and any description are KEGG's general ones. This genome's genes are matched to them by orthology.
Only part of this genome's gene assignments is listed here.

Reaction sequence 1
1. Pyruvate => (S)-2-Acetolactate. (S)-2-Acetolactate + CO2 <=> 2 Pyruvate (R00226, EC 2.2.1.6). Catalysed by acetolactate synthase I/II/III large subunit: ilvB (LVJ83_09580); acetolactate synthase I/III small subunit: ilvN (LVJ83_09575).
2. (S)-2-Acetolactate <=> 3-Hydroxy-3-methyl-2-oxobutanoic acid (R05071, EC 1.1.1.86). Catalysed by ketol-acid reductoisomerase: ilvC (LVJ83_09565).
3. 3-Hydroxy-3-methyl-2-oxobutanoic acid => (R)-2,3-Dihydroxy-3-methylbutanoate. (R)-2,3-Dihydroxy-3-methylbutanoate + NADP+ <=> 3-Hydroxy-3-methyl-2-oxobutanoic acid + NADPH + H+ (R04440, EC 1.1.1.86). Catalysed by ketol-acid reductoisomerase: ilvC.
- Alternative to steps 2-3: (S)-2-Acetolactate => (R)-2,3-Dihydroxy-3-methylbutanoate. (R)-2,3-Dihydroxy-3-methylbutanoate + NADP+ <=> (S)-2-Acetolactate + NADPH + H+ (R04439, EC 1.1.1.86). Catalysed by ketol-acid reductoisomerase: ilvC.
4. (R)-2,3-Dihydroxy-3-methylbutanoate => 3-Methyl-2-oxobutanoic acid. (R)-2,3-Dihydroxy-3-methylbutanoate <=> 3-Methyl-2-oxobutanoic acid + H2O (R04441, EC 4.2.1.9). Catalysed by dihydroxy-acid dehydratase: ilvD (LVJ83_05345).
5. 3-Methyl-2-oxobutanoic acid <=> L-Valine. L-Valine + 2-Oxoglutarate <=> 3-Methyl-2-oxobutanoic acid + L-Glutamate (R01214, EC 2.6.1.42). Catalysed by branched-chain amino acid aminotransferase: LVJ83_05490.
6. New starting compound: 2-Oxobutanoate => (S)-2-Aceto-2-hydroxybutanoate. Pyruvate + 2-Oxobutanoate <=> (S)-2-Aceto-2-hydroxybutanoate + CO2 (R08648, EC 2.2.1.6). Catalysed by acetolactate synthase I/II/III large subunit: ilvB; acetolactate synthase I/III small subunit: ilvN.
7. (S)-2-Aceto-2-hydroxybutanoate <=> (R)-3-Hydroxy-3-methyl-2-oxopentanoate (R05069, EC 1.1.1.86). Catalysed by ketol-acid reductoisomerase: ilvC.
8. (R)-3-Hydroxy-3-methyl-2-oxopentanoate => (R)-2,3-Dihydroxy-3-methylpentanoate. (R)-2,3-Dihydroxy-3-methylpentanoate + NADP+ <=> (R)-3-Hydroxy-3-methyl-2-oxopentanoate + NADPH + H+ (R05068, EC 1.1.1.86). Catalysed by ketol-acid reductoisomerase: ilvC.
9. (R)-2,3-Dihydroxy-3-methylpentanoate => (S)-3-Methyl-2-oxopentanoic acid. (R)-2,3-Dihydroxy-3-methylpentanoate <=> (S)-3-Methyl-2-oxopentanoic acid + H2O (R05070, EC 4.2.1.9). Catalysed by dihydroxy-acid dehydratase: ilvD.
10. (S)-3-Methyl-2-oxopentanoic acid <=> L-Isoleucine. L-Isoleucine + 2-Oxoglutarate <=> (S)-3-Methyl-2-oxopentanoic acid + L-Glutamate (R02199, EC 2.6.1.42). Catalysed by branched-chain amino acid aminotransferase: LVJ83_05490.

Reaction sequence 2
1. L-Aspartate => 4-Phospho-L-aspartate. ATP + L-Aspartate <=> ADP + 4-Phospho-L-aspartate (R00480, EC 2.7.2.4). Catalysed by aspartate kinase: LVJ83_02790.
2. 4-Phospho-L-aspartate => L-Aspartate 4-semialdehyde. L-Aspartate 4-semialdehyde + Orthophosphate + NADP+ <=> 4-Phospho-L-aspartate + NADPH + H+ (R02291, EC 1.2.1.11). Catalysed by aspartate-semialdehyde dehydrogenase: asd (LVJ83_02205).
3. L-Aspartate 4-semialdehyde => (2S,4S)-4-Hydroxy-2,3,4,5-tetrahydrodipicolinate. L-Aspartate 4-semialdehyde + Pyruvate <=> (2S,4S)-4-Hydroxy-2,3,4,5-tetrahydrodipicolinate + H2O (R10147, EC 4.3.3.7). Catalysed by 4-hydroxy-tetrahydrodipicolinate synthase: dapA (LVJ83_10590).
4. (2S,4S)-4-Hydroxy-2,3,4,5-tetrahydrodipicolinate => 2,3,4,5-Tetrahydrodipicolinate. 2,3,4,5-Tetrahydrodipicolinate + NAD+ + H2O <=> (2S,4S)-4-Hydroxy-2,3,4,5-tetrahydrodipicolinate + NADH + H+ (R04198, EC 1.17.1.8). Catalysed by 4-hydroxy-tetrahydrodipicolinate reductase: dapB (LVJ83_12020). Alternatively: 2,3,4,5-Tetrahydrodipicolinate + NADP+ + H2O <=> (2S,4S)-4-Hydroxy-2,3,4,5-tetrahydrodipicolinate + NADPH + H+ (R04199, EC 1.17.1.8). Catalysed by 4-hydroxy-tetrahydrodipicolinate reductase: dapB.
5. 2,3,4,5-Tetrahydrodipicolinate => N-Succinyl-2-L-amino-6-oxoheptanedioate. Succinyl-CoA + 2,3,4,5-Tetrahydrodipicolinate + H2O <=> CoA + N-Succinyl-2-L-amino-6-oxoheptanedioate (R04365, EC 2.3.1.117). Catalysed by 2,3,4,5-tetrahydropyridine-2,6-dicarboxylate N-succinyltransferase: dapD (LVJ83_11995).
6. N-Succinyl-2-L-amino-6-oxoheptanedioate => N-Succinyl-LL-2,6-diaminoheptanedioate. N-Succinyl-LL-2,6-diaminoheptanedioate + 2-Oxoglutarate <=> N-Succinyl-2-L-amino-6-oxoheptanedioate + L-Glutamate (R04475, EC 2.6.1.17). Catalysed by acetylornithine/N-succinyldiaminopimelate aminotransferase: LVJ83_05920; N-succinyldiaminopimelate aminotransferase: dapC (LVJ83_03935).
7. N-Succinyl-LL-2,6-diaminoheptanedioate => LL-2,6-Diaminoheptanedioate. N-Succinyl-LL-2,6-diaminoheptanedioate + H2O <=> Succinate + LL-2,6-Diaminoheptanedioate (R02734, EC 3.5.1.18). Catalysed by succinyl-diaminopimelate desuccinylase: dapE (LVJ83_11495).
8. LL-2,6-Diaminoheptanedioate <=> meso-2,6-Diaminoheptanedioate (R02735, EC 5.1.1.7). Catalysed by diaminopimelate epimerase: dapF (LVJ83_05060).
9. meso-2,6-Diaminoheptanedioate => L-Lysine. meso-2,6-Diaminoheptanedioate <=> L-Lysine + CO2 (R00451, EC 4.1.1.20). Catalysed by diaminopimelate decarboxylase: lysA (LVJ83_00900).

Reaction sequence 3
1. Phosphoenolpyruvate + D-Erythrose 4-phosphate => 2-Dehydro-3-deoxy-D-arabino-heptonate 7-phosphate. Phosphoenolpyruvate + D-Erythrose 4-phosphate + H2O <=> 2-Dehydro-3-deoxy-D-arabino-heptonate 7-phosphate + Orthophosphate (R01826, EC 2.5.1.54). Catalysed by 3-deoxy-7-phosphoheptulonate synthase: aroG (LVJ83_13480).
2. 2-Dehydro-3-deoxy-D-arabino-heptonate 7-phosphate => 3-Dehydroquinate. 2-Dehydro-3-deoxy-D-arabino-heptonate 7-phosphate <=> 3-Dehydroquinate + Orthophosphate (R03083, EC 4.2.3.4). Catalysed by 3-dehydroquinate synthase: aroB (LVJ83_04315).
3. 3-Dehydroquinate => 3-Dehydroshikimate. 3-Dehydroquinate <=> 3-Dehydroshikimate + H2O (R03084, EC 4.2.1.10). Catalysed by 3-dehydroquinate dehydratase I: aroD (LVJ83_05795).
4. 3-Dehydroshikimate => Shikimate. Shikimate + NADP+ <=> 3-Dehydroshikimate + NADPH + H+ (R02413, EC 1.1.1.25). Catalysed by shikimate dehydrogenase: aroE (LVJ83_12030).
5. Shikimate => Shikimate 3-phosphate. ATP + Shikimate <=> ADP + Shikimate 3-phosphate (R02412, EC 2.7.1.71). Catalysed by shikimate kinase: LVJ83_04320.
6. Shikimate 3-phosphate => 5-O-(1-Carboxyvinyl)-3-phosphoshikimate. Phosphoenolpyruvate + Shikimate 3-phosphate <=> Orthophosphate + 5-O-(1-Carboxyvinyl)-3-phosphoshikimate (R03460, EC 2.5.1.19). Catalysed by 3-phosphoshikimate 1-carboxyvinyltransferase: aroA (LVJ83_07645).
7. 5-O-(1-Carboxyvinyl)-3-phosphoshikimate => Chorismate. 5-O-(1-Carboxyvinyl)-3-phosphoshikimate <=> Chorismate + Orthophosphate (R01714, EC 4.2.3.5). Catalysed by chorismate synthase: aroC (LVJ83_05625).

Reaction sequence 4 (genes listed for only part of it)
1. 5-Phospho-alpha-D-ribose 1-diphosphate => 1-(5-Phospho-D-ribosyl)-ATP. 1-(5-Phospho-D-ribosyl)-ATP + Diphosphate <=> ATP + 5-Phospho-alpha-D-ribose 1-diphosphate (R01071, EC 2.4.2.17). Catalysed by ATP phosphoribosyltransferase: hisG (LVJ83_05505).
2. 1-(5-Phospho-D-ribosyl)-ATP => Phosphoribosyl-AMP. 1-(5-Phospho-D-ribosyl)-ATP + H2O <=> Phosphoribosyl-AMP + Diphosphate (R04035, EC 3.6.1.31). Catalysed by phosphoribosyl-ATP pyrophosphohydrolase: LVJ83_03270.
3. Phosphoribosyl-AMP => 5-(5-Phospho-D-ribosylaminoformimino)-1-(5-phosphoribosyl)-imidazole-4-carboxamide. Phosphoribosyl-AMP + H2O <=> 5-(5-Phospho-D-ribosylaminoformimino)-1-(5-phosphoribosyl)-imidazole-4-carboxamide (R04037, EC 3.5.4.19). Catalysed by phosphoribosyl-AMP cyclohydrolase: hisI (LVJ83_03265).
4. 5-(5-Phospho-D-ribosylaminoformimino)-1-(5-phosphoribosyl)-imidazole-4-carboxamide <=> N-(5'-Phospho-D-1'-ribulosylformimino)-5-amino-1-(5''-phospho-D-ribosyl)-4-imidazolecarboxamide (R04640, EC 5.3.1.16). Catalysed by phosphoribosylformimino-5-aminoimidazole carboxamide ribotide isomerase: hisA (LVJ83_03235).
5. N-(5'-Phospho-D-1'-ribulosylformimino)-5-amino-1-(5''-phospho-D-ribosyl)-4-imidazolecarboxamide => D-erythro-1-(Imidazol-4-yl)glycerol 3-phosphate. N-(5'-Phospho-D-1'-ribulosylformimino)-5-amino-1-(5''-phospho-D-ribosyl)-4-imidazolecarboxamide + L-Glutamine <=> D-erythro-1-(Imidazol-4-yl)glycerol 3-phosphate + 1-(5'-Phosphoribosyl)-5-amino-4-imidazolecarboxamide + L-Glutamate (R04558, EC 4.3.2.10). Catalysed by imidazole glycerol-phosphate synthase subunit HisF: hisF (LVJ83_03245); imidazole glycerol-phosphate synthase subunit HisH: hisH (LVJ83_03230).
6. D-erythro-1-(Imidazol-4-yl)glycerol 3-phosphate => 3-(Imidazol-4-yl)-2-oxopropyl phosphate. D-erythro-1-(Imidazol-4-yl)glycerol 3-phosphate <=> 3-(Imidazol-4-yl)-2-oxopropyl phosphate + H2O (R03457, EC 4.2.1.19). Catalysed by imidazoleglycerol-phosphate dehydratase: hisB (LVJ83_03190).
7. 3-(Imidazol-4-yl)-2-oxopropyl phosphate => L-Histidinol phosphate. L-Histidinol phosphate + 2-Oxoglutarate <=> 3-(Imidazol-4-yl)-2-oxopropyl phosphate + L-Glutamate (R03243, EC 2.6.1.9). Catalysed by histidinol-phosphate aminotransferase: hisC (LVJ83_03185).
8. L-Histidinol phosphate => L-Histidinol. Reaction R03013.
9. L-Histidinol => L-Histidinal. L-Histidinol + NAD+ <=> L-Histidinal + NADH + H+ (R03012, EC 1.1.1.23). Catalysed by histidinol dehydrogenase: hisD (LVJ83_05495).
10. L-Histidinal => L-Histidine. L-Histidinal + H2O + NAD+ <=> L-Histidine + NADH + H+ (R01163, EC 1.1.1.23). Catalysed by histidinol dehydrogenase: hisD.

Reaction sequence 5
1. Chorismate => Anthranilate. Chorismate + Ammonia <=> Anthranilate + Pyruvate + H2O (R00985, EC 4.1.3.27). Catalysed by anthranilate synthase component I: trpE (LVJ83_09490); anthranilate synthase component II: LVJ83_07660. Alternatively: Chorismate + L-Glutamine <=> Anthranilate + Pyruvate + L-Glutamate (R00986, EC 4.1.3.27). Catalysed by anthranilate synthase component I: trpE; anthranilate synthase component II: LVJ83_07660.
2. Anthranilate => N-(5-Phospho-D-ribosyl)anthranilate. N-(5-Phospho-D-ribosyl)anthranilate + Diphosphate <=> Anthranilate + 5-Phospho-alpha-D-ribose 1-diphosphate (R01073, EC 2.4.2.18). Catalysed by anthranilate phosphoribosyltransferase: trpD (LVJ83_07665).
3. N-(5-Phospho-D-ribosyl)anthranilate <=> 1-(2-Carboxyphenylamino)-1-deoxy-D-ribulose 5-phosphate (R03509, EC 5.3.1.24). Catalysed by phosphoribosylanthranilate isomerase: LVJ83_04080.
4. 1-(2-Carboxyphenylamino)-1-deoxy-D-ribulose 5-phosphate => Indoleglycerol phosphate. 1-(2-Carboxyphenylamino)-1-deoxy-D-ribulose 5-phosphate <=> Indoleglycerol phosphate + CO2 + H2O (R03508, EC 4.1.1.48). Catalysed by indole-3-glycerol phosphate synthase: trpC (LVJ83_00390).
5. Indoleglycerol phosphate => L-Tryptophan. L-Serine + Indoleglycerol phosphate <=> L-Tryptophan + D-Glyceraldehyde 3-phosphate + H2O (R02722, EC 4.2.1.20). Catalysed by tryptophan synthase alpha chain: trpA (LVJ83_11535); tryptophan synthase beta chain: trpB (LVJ83_04095).

Reaction sequence 6
1. L-Glutamate => N-Acetyl-L-glutamate. Acetyl-CoA + L-Glutamate <=> CoA + N-Acetyl-L-glutamate (R00259, EC 2.3.1.1). Catalysed by glutamate N-acetyltransferase / amino-acid N-acetyltransferase: argJ (LVJ83_12520); amino-acid N-acetyltransferase: argA (LVJ83_02360).
2. N-Acetyl-L-glutamate => N-Acetyl-L-glutamate 5-phosphate. ATP + N-Acetyl-L-glutamate <=> ADP + N-Acetyl-L-glutamate 5-phosphate (R02649, EC 2.7.2.8). Catalysed by acetylglutamate kinase: argB (LVJ83_05915).
3. N-Acetyl-L-glutamate 5-phosphate => N-Acetyl-L-glutamate 5-semialdehyde. N-Acetyl-L-glutamate 5-semialdehyde + Orthophosphate + NADP+ <=> N-Acetyl-L-glutamate 5-phosphate + NADPH + H+ (R03443, EC 1.2.1.38). Catalysed by N-acetyl-gamma-glutamyl-phosphate reductase: argC (LVJ83_09265).
4. N-Acetyl-L-glutamate 5-semialdehyde => N-Acetylornithine. N-Acetylornithine + 2-Oxoglutarate <=> N-Acetyl-L-glutamate 5-semialdehyde + L-Glutamate (R02283, EC 2.6.1.11). Catalysed by acetylornithine/N-succinyldiaminopimelate aminotransferase: LVJ83_05920.
5. N-Acetylornithine => L-Ornithine. N-Acetylornithine + H2O <=> Acetate + L-Ornithine (R00669, EC 3.5.1.16). Catalysed by acetylornithine deacetylase: argE (LVJ83_01315). Alternatively: N-Acetylornithine + L-Glutamate <=> L-Ornithine + N-Acetyl-L-glutamate (R02282, EC 2.3.1.35). Catalysed by glutamate N-acetyltransferase / amino-acid N-acetyltransferase: argJ.

Reaction sequence 7
1. Glycerone phosphate <=> D-Glyceraldehyde 3-phosphate. D-Glyceraldehyde 3-phosphate <=> Glycerone phosphate (R01015, EC 5.3.1.1). Catalysed by triosephosphate isomerase (TIM): tpiA (LVJ83_11930).
2. D-Glyceraldehyde 3-phosphate <=> 3-Phospho-D-glyceroyl phosphate. D-Glyceraldehyde 3-phosphate + Orthophosphate + NAD+ <=> 3-Phospho-D-glyceroyl phosphate + NADH + H+ (R01061, EC 1.2.1.12). Catalysed by glyceraldehyde 3-phosphate dehydrogenase (phosphorylating): gap (LVJ83_00305), gap (LVJ83_03670).
3. 3-Phospho-D-glyceroyl phosphate <=> 3-Phospho-D-glycerate. ATP + 3-Phospho-D-glycerate <=> ADP + 3-Phospho-D-glyceroyl phosphate (R01512, EC 2.7.2.3). Catalysed by phosphoglycerate kinase: LVJ83_01365.
4. 3-Phospho-D-glycerate <=> 2-Phospho-D-glycerate. 2-Phospho-D-glycerate <=> 3-Phospho-D-glycerate (R01518, EC 5.4.2.11). Catalysed by 2,3-bisphosphoglycerate-dependent phosphoglycerate mutase: LVJ83_13195.
5. 2-Phospho-D-glycerate <=> Phosphoenolpyruvate. 2-Phospho-D-glycerate <=> Phosphoenolpyruvate + H2O (R00658, EC 4.2.1.11). Catalysed by enolase 1/2/3: eno (LVJ83_09610).
6. Phosphoenolpyruvate => Pyruvate. ATP + Pyruvate <=> ADP + Phosphoenolpyruvate (R00200, EC 2.7.1.40). Catalysed by pyruvate kinase: pyk (LVJ83_01305).

Reaction sequence 8
1. L-Aspartate => 4-Phospho-L-aspartate. Reaction R00480 (LVJ83_02790), as in step 1 of reaction sequence 2.
2. 4-Phospho-L-aspartate => L-Aspartate 4-semialdehyde. Reaction R02291 (asd), as in step 2 of reaction sequence 2.
3. L-Aspartate 4-semialdehyde => L-Homoserine. L-Homoserine + NAD+ <=> L-Aspartate 4-semialdehyde + NADH + H+ (R01773, EC 1.1.1.3). Catalysed by homoserine dehydrogenase: LVJ83_07805. Alternatively: L-Homoserine + NADP+ <=> L-Aspartate 4-semialdehyde + NADPH + H+ (R01775, EC 1.1.1.3). Catalysed by homoserine dehydrogenase: LVJ83_07805.
4. L-Homoserine => O-Phospho-L-homoserine. ATP + L-Homoserine <=> ADP + O-Phospho-L-homoserine (R01771, EC 2.7.1.39). Catalysed by homoserine kinase type II: thrB (LVJ83_11705).
5. O-Phospho-L-homoserine => L-Threonine. O-Phospho-L-homoserine + H2O <=> L-Threonine + Orthophosphate (R01466, EC 4.2.3.1). Catalysed by threonine synthase: thrC (LVJ83_05290).

Reaction sequence 9
1. D-Fructose 6-phosphate + D-Glyceraldehyde 3-phosphate <=> D-Erythrose 4-phosphate + D-Xylulose 5-phosphate (R01067, EC 2.2.1.1). Catalysed by transketolase: LVJ83_01655, LVJ83_01660, tkt (LVJ83_10060).
2. D-Erythrose 4-phosphate + D-Fructose 6-phosphate <=> Sedoheptulose 7-phosphate + D-Glyceraldehyde 3-phosphate. Sedoheptulose 7-phosphate + D-Glyceraldehyde 3-phosphate <=> D-Erythrose 4-phosphate + D-Fructose 6-phosphate (R08575, EC 2.2.1.2). Catalysed by transaldolase: tal (LVJ83_02450).
3. Sedoheptulose 7-phosphate + D-Glyceraldehyde 3-phosphate <=> D-Ribose 5-phosphate + D-Xylulose 5-phosphate (R01641, EC 2.2.1.1). Catalysed by transketolase: LVJ83_01655, LVJ83_01660, tkt.
4. D-Xylulose 5-phosphate <=> D-Ribulose 5-phosphate. D-Ribulose 5-phosphate <=> D-Xylulose 5-phosphate (R01529, EC 5.1.3.1). Catalysed by ribulose-phosphate 3-epimerase: rpe (LVJ83_06410).
5. D-Ribulose 5-phosphate <=> D-Ribose 5-phosphate. D-Ribose 5-phosphate <=> D-Ribulose 5-phosphate (R01056, EC 5.3.1.6). Catalysed by ribose 5-phosphate isomerase A: rpiA (LVJ83_03705).

Reaction sequence 10
1. Chorismate <=> Prephenate (R01715, EC 5.4.99.5). Catalysed by chorismate mutase / prephenate dehydratase: pheA (LVJ83_10095).
2. Prephenate => Phenylpyruvate. Prephenate <=> Phenylpyruvate + H2O + CO2 (R01373, EC 4.2.1.51, 4.2.1.91). Catalysed by cyclohexadienyl dehydratase: LVJ83_09195; chorismate mutase / prephenate dehydratase: pheA.
3. Phenylpyruvate => L-Phenylalanine. L-Phenylalanine + 2-Oxoglutarate <=> Phenylpyruvate + L-Glutamate (R00694, EC 2.6.1.1, 2.6.1.57, 2.6.1.9). Catalysed by aspartate aminotransferase: LVJ83_07465; histidinol-phosphate aminotransferase: hisC; aromatic-amino-acid transaminase: LVJ83_03730.

Reaction sequence 11
1. Chorismate => Prephenate. Reaction R01715 (pheA), as in step 1 of reaction sequence 10.
2. Prephenate => 3-(4-Hydroxyphenyl)pyruvate. Prephenate + NAD+ <=> 3-(4-Hydroxyphenyl)pyruvate + CO2 + NADH + H+ (R01728, EC 1.3.1.12). Catalysed by prephenate dehydrogenase: LVJ83_03325.
3. 3-(4-Hydroxyphenyl)pyruvate => L-Tyrosine. L-Tyrosine + 2-Oxoglutarate <=> 3-(4-Hydroxyphenyl)pyruvate + L-Glutamate (R00734, EC 2.6.1.1, 2.6.1.57, 2.6.1.9). Catalysed by aspartate aminotransferase: LVJ83_07465; histidinol-phosphate aminotransferase: hisC; aromatic-amino-acid transaminase: LVJ83_03730.

Reaction sequence 12
1. Oxaloacetate + Acetyl-CoA => Citrate. Citrate + CoA <=> Acetyl-CoA + H2O + Oxaloacetate (R00351, EC 2.3.3.1, 2.3.3.5). Catalysed by citrate synthase: gltA (LVJ83_05130); 2-methylcitrate synthase: prpC (LVJ83_02765).
2. Citrate => Isocitrate. Citrate <=> cis-Aconitate + H2O (R01325, EC 4.2.1.3). Catalysed by aconitate hydratase 2 / 2-methylisocitrate dehydratase: acnB (LVJ83_03170). Then: Isocitrate <=> cis-Aconitate + H2O (R01900, EC 4.2.1.3). Catalysed by aconitate hydratase 2 / 2-methylisocitrate dehydratase: acnB. Alternatively: Citrate <=> Isocitrate (R01324, EC 4.2.1.3). Catalysed by aconitate hydratase 2 / 2-methylisocitrate dehydratase: acnB.
3. Isocitrate => 2-Oxoglutarate. Isocitrate + NADP+ <=> Oxalosuccinate + NADPH + H+ (R01899, EC 1.1.1.42). Catalysed by isocitrate dehydrogenase: icd (LVJ83_09440). Then: Oxalosuccinate <=> 2-Oxoglutarate + CO2 (R00268, EC 1.1.1.42). Catalysed by isocitrate dehydrogenase: icd. Alternatively: Isocitrate + NADP+ <=> 2-Oxoglutarate + CO2 + NADPH + H+ (R00267, EC 1.1.1.42). Catalysed by isocitrate dehydrogenase: icd.

Reaction sequence 13
1. L-Glutamate => L-Glutamyl 5-phosphate. ATP + L-Glutamate <=> ADP + L-Glutamyl 5-phosphate (R00239, EC 2.7.2.11). Catalysed by glutamate 5-kinase: proB (LVJ83_01170).
2. L-Glutamyl 5-phosphate => L-Glutamate 5-semialdehyde. L-Glutamate 5-semialdehyde + Orthophosphate + NADP+ <=> L-Glutamyl 5-phosphate + NADPH + H+ (R03313, EC 1.2.1.41). Catalysed by glutamate-5-semialdehyde dehydrogenase: LVJ83_02890.
3. L-Glutamate 5-semialdehyde => (S)-1-Pyrroline-5-carboxylate. L-Glutamate 5-semialdehyde <=> (S)-1-Pyrroline-5-carboxylate + H2O (R03314). Non-enzymatic.
4. (S)-1-Pyrroline-5-carboxylate => L-Proline. L-Proline + NADP+ <=> (S)-1-Pyrroline-5-carboxylate + NADPH + H+ (R01251, EC 1.5.1.2). Catalysed by pyrroline-5-carboxylate reductase: proC (LVJ83_12445).

Reaction sequence 14
1. Carbamoyl phosphate + L-Ornithine => L-Citrulline. Carbamoyl phosphate + L-Ornithine <=> Orthophosphate + L-Citrulline (R01398, EC 2.1.3.3). Catalysed by ornithine carbamoyltransferase: LVJ83_11490.
2. L-Citrulline + L-Aspartate => N-(L-Arginino)succinate. ATP + L-Citrulline + L-Aspartate <=> AMP + Diphosphate + N-(L-Arginino)succinate (R01954, EC 6.3.4.5). Catalysed by argininosuccinate synthase: argG (LVJ83_03365).
3. N-(L-Arginino)succinate => L-Arginine + Fumarate. N-(L-Arginino)succinate <=> Fumarate + L-Arginine (R01086, EC 4.3.2.1). Catalysed by argininosuccinate lyase: argH (LVJ83_07535).

Reaction sequence 15
1. L-Serine => O-Acetyl-L-serine. L-Serine + Acetyl-CoA <=> O-Acetyl-L-serine + CoA (R00586, EC 2.3.1.30). Catalysed by serine O-acetyltransferase: cysE (LVJ83_10935).
2. O-Acetyl-L-serine + Hydrogen sulfide => L-Cysteine. O-Acetyl-L-serine + Hydrogen sulfide <=> L-Cysteine + Acetate (R00897, EC 2.5.1.47). Catalysed by cysteine synthase: cysK (LVJ83_05075).

Reaction sequence 16 (genes listed for only part of it)
1. L-Aspartate => 4-Phospho-L-aspartate. Reaction R00480 (LVJ83_02790), as in step 1 of reaction sequence 2.
2. 4-Phospho-L-aspartate => L-Aspartate 4-semialdehyde. Reaction R02291 (asd), as in step 2 of reaction sequence 2.
3. L-Aspartate 4-semialdehyde => L-Homoserine. Reaction R01773 (LVJ83_07805), as in step 3 of reaction sequence 8. Alternatively: Reaction R01775 (LVJ83_07805), as in step 3 of reaction sequence 8.
4. L-Homoserine => O-Succinyl-L-homoserine. Succinyl-CoA + L-Homoserine <=> CoA + O-Succinyl-L-homoserine (R01777, EC 2.3.1.46). Catalysed by homoserine O-acetyltransferase/O-succinyltransferase: LVJ83_07790.
5. O-Succinyl-L-homoserine => L-Cystathionine. O-Succinyl-L-homoserine + L-Cysteine <=> L-Cystathionine + Succinate (R03260, EC 2.5.1.48). Catalysed by cystathionine gamma-synthase: LVJ83_02240.
6. From the product of step 3: L-Homoserine => O-Phospho-L-homoserine. Reaction R01771 (thrB), as in step 4 of reaction sequence 8.
7. O-Phospho-L-homoserine => L-Cystathionine. Reaction R13363.
8. L-Cystathionine => L-Homocysteine. Reaction R01286.
9. L-Homocysteine => L-Methionine. 5-Methyltetrahydropteroyltri-L-glutamate + L-Homocysteine <=> Tetrahydropteroyltri-L-glutamate + L-Methionine (R04405, EC 2.1.1.14). Catalysed by 5-methyltetrahydropteroyltriglutamate--homocysteine methyltransferase: metE (LVJ83_13415).

Reaction sequence 17 (genes listed for only part of it)
1. Pyruvate => (R)-2-Methylmalate. Reaction R07399.
2. (R)-2-Methylmalate => 2-Methylmaleate. (R)-2-Methylmalate <=> 2-Methylmaleate + H2O (R03896, EC 4.2.1.35). Catalysed by 3-isopropylmalate/(R)-2-methylmalate dehydratase large subunit: leuC (LVJ83_09020); 3-isopropylmalate/(R)-2-methylmalate dehydratase small subunit: leuD (LVJ83_09035).
3. 2-Methylmaleate => D-erythro-3-Methylmalate. 2-Methylmaleate + H2O <=> D-erythro-3-Methylmalate (R03898, EC 4.2.1.35). Catalysed by 3-isopropylmalate/(R)-2-methylmalate dehydratase large subunit: leuC; 3-isopropylmalate/(R)-2-methylmalate dehydratase small subunit: leuD.
4. D-erythro-3-Methylmalate => 2-Oxobutanoate. 2-Oxobutanoate + CO2 + NADH + H+ <=> D-erythro-3-Methylmalate + NAD+ (R00994, EC 1.1.1.85). Catalysed by 3-isopropylmalate dehydrogenase: leuB (LVJ83_09050).

Reaction sequence 18 (genes listed for only part of it)
1. L-Methionine => S-Adenosyl-L-methionine. Orthophosphate + Diphosphate + S-Adenosyl-L-methionine <=> ATP + L-Methionine + H2O (R00177, EC 2.5.1.6). Catalysed by S-adenosylmethionine synthetase: metK (LVJ83_12575).
2. S-Adenosyl-L-methionine => S-Adenosyl-L-homocysteine. Reaction R10404.
3. S-Adenosyl-L-homocysteine => S-Ribosyl-L-homocysteine. S-Adenosyl-L-homocysteine + H2O <=> S-Ribosyl-L-homocysteine + Adenine (R00194, EC 3.2.2.9). Catalysed by adenosylhomocysteine nucleosidase: LVJ83_07320.
4. S-Ribosyl-L-homocysteine => L-Homocysteine. S-Ribosyl-L-homocysteine <=> (S)-4,5-Dihydroxypentane-2,3-dione + L-Homocysteine (R01291, EC 4.4.1.21). Catalysed by S-ribosylhomocysteine lyase: luxS (LVJ83_00200).
5. L-Homocysteine => L-Cystathionine. Reaction R10305.
6. L-Cystathionine => L-Cysteine. Reaction R01001.

Reaction sequence 19 (genes listed for only part of it)
1. 3-Phospho-D-glycerate <=> 3-Phosphonooxypyruvate. Reaction R01513.
2. 3-Phosphonooxypyruvate <=> O-Phospho-L-serine. O-Phospho-L-serine + 2-Oxoglutarate <=> 3-Phosphonooxypyruvate + L-Glutamate (R04173, EC 2.6.1.52). Catalysed by phosphoserine aminotransferase: serC (LVJ83_10705).
3. O-Phospho-L-serine => L-Serine. O-Phospho-L-serine + H2O <=> L-Serine + Orthophosphate (R00582, EC 3.1.3.3). Catalysed by phosphoserine phosphatase: serB (LVJ83_11710).

Further reactions
- N-Acetyl-L-citrulline => L-Citrulline. N-Acetyl-L-citrulline + H2O <=> Acetate + L-Citrulline (R09107, EC 3.5.1.16). Catalysed by acetylornithine deacetylase: argE.
- L-Threonine => 2-Oxobutanoate. L-Threonine <=> 2-Oxobutanoate + Ammonia (R00996, EC 4.3.1.19). Catalysed by threonine dehydratase: ilvA (LVJ83_08700).
- D-Fructose 1,6-bisphosphate <=> D-Glyceraldehyde 3-phosphate. D-Fructose 1,6-bisphosphate <=> Glycerone phosphate + D-Glyceraldehyde 3-phosphate (R01068, EC 4.1.2.13). Catalysed by fructose-bisphosphate aldolase, class II: fba (LVJ83_01355).
- Prephenate => L-Arogenate. Oxaloacetate + L-Arogenate <=> L-Aspartate + Prephenate (R01731, EC 2.6.1.57). Catalysed by aromatic-amino-acid transaminase: LVJ83_03730.
- L-Arogenate => L-Phenylalanine. L-Arogenate <=> L-Phenylalanine + H2O + CO2 (R00691, EC 4.2.1.51, 4.2.1.91). Catalysed by cyclohexadienyl dehydratase: LVJ83_09195; chorismate mutase / prephenate dehydratase: pheA.
- D-Ribose 5-phosphate => 5-Phospho-alpha-D-ribose 1-diphosphate. ATP + D-Ribose 5-phosphate <=> AMP + 5-Phospho-alpha-D-ribose 1-diphosphate (R01049, EC 2.7.6.1). Catalysed by ribose-phosphate pyrophosphokinase: LVJ83_10770.
- 3-Methyl-2-oxobutanoic acid => alpha-Isopropylmalate. alpha-Isopropylmalate + CoA <=> Acetyl-CoA + 3-Methyl-2-oxobutanoic acid + H2O (R01213, EC 2.3.3.13). Catalysed by 2-isopropylmalate synthase: LVJ83_03585.
- alpha-Isopropylmalate => (2R,3S)-3-Isopropylmalate. (2R,3S)-3-Isopropylmalate <=> alpha-Isopropylmalate (R10170, EC 4.2.1.33). Catalysed by 3-isopropylmalate/(R)-2-methylmalate dehydratase large subunit: leuC; 3-isopropylmalate/(R)-2-methylmalate dehydratase small subunit: leuD.
- (2R,3S)-3-Isopropylmalate => 4-Methyl-2-oxopentanoate. (2R,3S)-3-Isopropylmalate + NAD+ <=> 4-Methyl-2-oxopentanoate + CO2 + NADH + H+ (R10052, EC 1.1.1.85). Catalysed by 3-isopropylmalate dehydrogenase: leuB.
- L-Aspartate <=> Oxaloacetate. L-Aspartate + 2-Oxoglutarate <=> Oxaloacetate + L-Glutamate (R00355, EC 2.6.1.1). Catalysed by aspartate aminotransferase: LVJ83_07465.
- L-Glutamate => L-Glutamine. ATP + L-Glutamate + Ammonia <=> ADP + Orthophosphate + L-Glutamine (R00253, EC 6.3.1.2). Catalysed by glutamine synthetase: glnA (LVJ83_12035).
- L-Glutamine => L-Glutamate. 2 L-Glutamate + NADP+ <=> L-Glutamine + 2-Oxoglutarate + NADPH + H+ (R00114, EC 1.4.1.13). Catalysed by glutamate synthase (NADPH) large chain: gltB (LVJ83_06415); glutamate synthase (NADPH) small chain: LVJ83_06420.
- L-Threonine <=> Glycine. L-Threonine <=> Glycine + Acetaldehyde (R00751, EC 4.1.2.48). Catalysed by threonine aldolase: LVJ83_00335.
- Glycine <=> L-Serine. 5,10-Methylenetetrahydrofolate + Glycine + H2O <=> Tetrahydrofolate + L-Serine (R00945, EC 2.1.2.1). Catalysed by glycine hydroxymethyltransferase: LVJ83_06965.
- L-Serine => Pyruvate. L-Serine <=> Pyruvate + Ammonia (R00220, EC 4.3.1.17, 4.3.1.19). Catalysed by L-serine dehydratase: LVJ83_01605; threonine dehydratase: ilvA.
- (S)-1-Pyrroline-5-carboxylate => L-Proline. L-Proline + NAD+ <=> (S)-1-Pyrroline-5-carboxylate + NADH + H+ (R01248, EC 1.5.1.2). Catalysed by pyrroline-5-carboxylate reductase: proC.
- O-Phospho-L-serine => L-Cysteine. O-Phospho-L-serine + Hydrogen sulfide <=> L-Cysteine + Orthophosphate (R07274, EC 2.5.1.47). Catalysed by cysteine synthase: cysK.
- O-Acetyl-L-serine => S-Sulfo-L-cysteine. O-Acetyl-L-serine + Thiosulfate <=> S-Sulfo-L-cysteine + Acetate (R03132, EC 2.5.1.144). Catalysed by S-sulfo-L-cysteine synthase (O-acetyl-L-serine-dependent): cysM (LVJ83_05355).
- L-Histidinol => L-Histidine. L-Histidinol + 2 NAD+ + H2O <=> L-Histidine + 2 NADH + 2 H+ (R01158, EC 1.1.1.23). Catalysed by histidinol dehydrogenase: hisD.
- L-Leucine <=> 4-Methyl-2-oxopentanoate. L-Leucine + 2-Oxoglutarate <=> 4-Methyl-2-oxopentanoate + L-Glutamate (R01090, EC 2.6.1.42). Catalysed by branched-chain amino acid aminotransferase: LVJ83_05490.

This pathway is Biosynthesis of amino acids - Uruburuella testudinis.
KEGG pathway ute01230
Class: Pathway map

Modules complete in this genome
- Valine/isoleucine biosynthesis, pyruvate => valine / 2-oxobutanoate => isoleucine (M00019)
- Cysteine biosynthesis, serine => cysteine (M00021)
- Shikimate pathway, phosphoenolpyruvate + erythrose-4P => chorismate (M00022)
- Tryptophan biosynthesis, chorismate => tryptophan (M00023)
- Phenylalanine biosynthesis, chorismate => phenylpyruvate => phenylalanine (M00024)
- Tyrosine biosynthesis, chorismate => HPP => tyrosine (M00025)
- Histidine biosynthesis, PRPP => histidine (M00026)
- Ornithine biosynthesis, glutamate => ornithine (M00028)
- Citrate cycle, first carbon oxidation, oxaloacetate => 2-oxoglutarate (M00010)
- Glycolysis, core module involving three-carbon compounds (M00002)
- PRPP biosynthesis, ribose-5P => PRPP (M00005)
- Pentose phosphate pathway, non-oxidative phase, fructose-6P => ribose-5P (M00007)
- Proline biosynthesis, glutamate => proline (M00015)
- Lysine biosynthesis, succinyl-DAP pathway, aspartate => lysine (M00016)
- Threonine biosynthesis, aspartate => homoserine => threonine (M00018)
- Isoleucine biosynthesis, threonine => 2-oxobutanoate => isoleucine (M00570)
- Leucine biosynthesis, 2-oxoisovalerate => 2-oxoisocaproate (M00432)
- Arginine biosynthesis, ornithine => arginine (M00844)
